# Inositol phosphate metabolism - Caballeronia sp. NK8
KEGG pathway cabk00562
Organism: Caballeronia sp. NK8 (Prokaryotes > Bacteria > Betaproteobacteria > Caballeronia)
Derived from the reference map by orthology, which does not show that the pathway is active here.
Class: Metabolism > Carbohydrate metabolism

## Reactions
  1D-myo-Inositol 3-phosphate => myo-Inositol. 1D-myo-Inositol 3-phosphate + H2O <=> myo-Inositol + Orthophosphate (R01187, EC 3.1.3.25). Catalysed by myo-inositol-1(or 4)-monophosphatase: NK8_18110.
  1-Phosphatidyl-D-myo-inositol => Inositol 1-phosphate. 1-Phosphatidyl-D-myo-inositol + H2O <=> Inositol 1-phosphate + 1,2-Diacyl-sn-glycerol (R03332, EC 3.1.4.3). Catalysed by phospholipase C: NK8_40450, NK8_60000, NK8_81690.
  Inositol 1-phosphate => myo-Inositol. Inositol 1-phosphate + H2O <=> myo-Inositol + Orthophosphate (R01185, EC 3.1.3.25). Catalysed by myo-inositol-1(or 4)-monophosphatase: NK8_18110.
  myo-Inositol <=> 2,4,6/3,5-Pentahydroxycyclohexanone. myo-Inositol + NAD+ <=> 2,4,6/3,5-Pentahydroxycyclohexanone + NADH + H+ (R01183, EC 1.1.1.18). Catalysed by myo-inositol 2-dehydrogenase / D-chiro-inositol 1-dehydrogenase: NK8_18890, iolG (NK8_18900), iolG (NK8_47810).
  2,4,6/3,5-Pentahydroxycyclohexanone <=> 3D-3,5/4-Trihydroxycyclohexane-1,2-dione. 2,4,6/3,5-Pentahydroxycyclohexanone <=> 3D-3,5/4-Trihydroxycyclohexane-1,2-dione + H2O (R02782, EC 4.2.1.44). Catalysed by inosose dehydratase: iolE (NK8_18970).
  3D-3,5/4-Trihydroxycyclohexane-1,2-dione => 5-Deoxy-D-glucuronate. 3D-3,5/4-Trihydroxycyclohexane-1,2-dione + H2O <=> 5-Deoxy-D-glucuronate (R08603, EC 3.7.1.22). Catalysed by 3D-(3,5/4)-trihydroxycyclohexane-1,2-dione acylhydrolase (decyclizing): iolD (NK8_18960).
  5-Deoxy-D-glucuronate <=> 2-Deoxy-5-keto-D-gluconic acid (R08503, EC 5.3.1.30). Catalysed by 5-deoxy-glucuronate isomerase: iolB (NK8_18980).
  2-Deoxy-5-keto-D-gluconic acid => 2-Deoxy-5-keto-D-gluconic acid 6-phosphate. 2-Deoxy-5-keto-D-gluconic acid + ATP <=> 2-Deoxy-5-keto-D-gluconic acid 6-phosphate + ADP (R05661, EC 2.7.1.92). Catalysed by 5-dehydro-2-deoxygluconokinase: iolC (NK8_18950).
  3-Oxopropanoate => Acetyl-CoA. 3-Oxopropanoate + CoA + NAD+ <=> Acetyl-CoA + CO2 + NADH + H+ (R00705, EC 1.2.1.18, 1.2.1.27). Catalysed by malonate-semialdehyde dehydrogenase (acetylating) / methylmalonate-semialdehyde dehydrogenase: NK8_34740, NK8_62680.
  3-Oxopropanoate => Acetyl-CoA. 3-Oxopropanoate + CoA + NADP+ <=> Acetyl-CoA + CO2 + NADPH + H+ (R00706, EC 1.2.1.18). Catalysed by malonate-semialdehyde dehydrogenase (acetylating) / methylmalonate-semialdehyde dehydrogenase: NK8_34740, NK8_62680.
  Glycerone phosphate => D-Glyceraldehyde 3-phosphate. D-Glyceraldehyde 3-phosphate <=> Glycerone phosphate (R01015, EC 5.3.1.1). Catalysed by triosephosphate isomerase (TIM): NK8_17730.
  myo-Inositol 4-phosphate => myo-Inositol. myo-Inositol 4-phosphate + H2O <=> myo-Inositol + Orthophosphate (R01186, EC 3.1.3.25). Catalysed by myo-inositol-1(or 4)-monophosphatase: NK8_18110.
  1D-chiro-Inositol <=> 1-Keto-D-chiro-inositol. 1D-chiro-Inositol + NAD+ <=> 1-Keto-D-chiro-inositol + NADH + H+ (R09951, EC 1.1.1.369). Catalysed by myo-inositol 2-dehydrogenase / D-chiro-inositol 1-dehydrogenase: NK8_18890, iolG.
